One subsystem of 240612_draft_model (AzizBenA/iABA974_SoF1_GEM), a genome-scale metabolic model of an organism or community that the file does not name: 23 reactions and 28 genes.
The model file names no subsystems; reactions are grouped by the subsystem or pathway that their identifiers have in BiGG, VMH, KEGG or MetaCyc, so a group may be only a fragment of its pathway.

1. 3-hydroxyisobutyryl-CoA hydrolase, EC 3.1.2.4
   (S)-3-Hydroxyisobutyryl-CoA + H2O -> 3-Hydroxy-2-methylpropanoate + CoA + H+  (cytosol)
   Genes: AAFOLC_15520

2. 3-hydroxyisobutyrate dehydrogenase, EC 1.1.1.35
   3-Hydroxy-2-methylpropanoate + NAD+ -> H+ + (S)-Methylmalonate semialdehyde + NADH  (cytosol)
   Genes: AAFOLC_22470

3. L 3 aminoisobutyrate transaminase
   L-Alanine + (S)-Methylmalonate semialdehyde <-> L-3-Amino-isobutanoate + Pyruvate  (cytosol)
   Genes: AAFOLC_10325

4. 2-aceto-2-hydroxybutanoate synthase, EC 2.2.1.6
   2-Oxobutanoate + H+ + Pyruvate -> (S)-2-Aceto-2-hydroxybutanoate + CO2  (cytosol)
   Genes: AAFOLC_07030 or AAFOLC_08330 or AAFOLC_18280 or AAFOLC_19745 or (AAFOLC_08330 and AAFOLC_08335)

5. Ketol-acid reductoisomerase (2-Acetolactate), EC 1.1.1.86
   (S)-2-Aceto-2-hydroxybutanoate + H+ + NADPH <-> (R)-2,3-Dihydroxy-3-methylpentanoate + NADP+  (cytosol)
   Genes: AAFOLC_08340

6. Dihydroxy-acid dehydratase (2,3-dihydroxy-3-methylpentanoate), EC 4.2.1.9
   (R)-2,3-Dihydroxy-3-methylpentanoate -> (S)-3-Methyl-2-oxopentanoate + H2O  (cytosol)
   Genes: AAFOLC_00770 or AAFOLC_07010 or AAFOLC_21405

7. Isoleucine transaminase, EC 2.6.1.42
   2-Oxoglutarate + L-Isoleucine <-> (S)-3-Methyl-2-oxopentanoate + L-Glutamate  (cytosol)
   Genes: AAFOLC_22200

8. Leucine transaminase, EC 2.6.1.42, 2.6.1.6, 2.6.1.67
   2-Oxoglutarate + L-Leucine <-> 4-Methyl-2-oxopentanoate + L-Glutamate  (cytosol)
   Genes: AAFOLC_22200

9. Acetolactate synthase, EC 2.2.1.6
   H+ + 2 Pyruvate -> (S)-2-Acetolactate + CO2  (cytosol)
   Genes: AAFOLC_07030 or AAFOLC_07145 or AAFOLC_08330 or AAFOLC_08635 or AAFOLC_18280 or AAFOLC_19745 or (AAFOLC_08330 and AAFOLC_08335)

10. Ketol-acid reductoisomerase (2,3-dihydroxy-3-methylbutanoate), EC 1.1.1.383, 1.1.1.86
   (R)-2,3-Dihydroxy-3-methylbutanoate + NADP+ <-> (S)-2-Acetolactate + H+ + NADPH  (cytosol)
   Genes: AAFOLC_08340

11. Valine-pyruvate aminotransferase, EC 2.6.1.66
   3-Methyl-2-oxobutanoate + L-Alanine <-> Pyruvate + L-Valine  (cytosol)
   Genes: AAFOLC_02060 or AAFOLC_10975

12. Acyl CoA dehydrogenase  isobutyryl CoA, EC 1.3.99.2
   2 Isobutyryl-CoA + O2 -> 2 2-Methylprop-2-enoyl-CoA + 2 H2O  (cytosol)
   Genes: AAFOLC_10690

13. Dihydroxy-acid dehydratase (2,3-dihydroxy-3-methylbutanoate), EC 4.2.1.9
   (R)-2,3-Dihydroxy-3-methylbutanoate -> 3-Methyl-2-oxobutanoate + H2O  (cytosol)
   Genes: AAFOLC_00770 or AAFOLC_07010 or AAFOLC_21405

14. 2-isopropylmalate synthase, EC 2.3.3.13
   3-Methyl-2-oxobutanoate + Acetyl-CoA + H2O -> 3-Carboxy-3-hydroxy-4-methylpentanoate + CoA + H+  (cytosol)
   Genes: AAFOLC_18335 or AAFOLC_20065

15. 2-isopropylmalate hydratase, EC 4.2.1.33
   2-Isopropylmaleate + H2O <-> 3-Carboxy-3-hydroxy-4-methylpentanoate  (cytosol)
   Genes: AAFOLC_00640 or (AAFOLC_00640 and AAFOLC_00660)

16. 3-isopropylmalate dehydrogenase, EC 1.1.1.85
   3-Carboxy-2-hydroxy-4-methylpentanoate + NAD+ -> 3-Carboxy-4-methyl-2-oxopentanoate + H+ + NADH  (cytosol)
   Genes: AAFOLC_20225

17. 2-Oxo-4-methyl-3-carboxypentanoate decarboxylation, EC 1.1.1.85
   3-Carboxy-4-methyl-2-oxopentanoate + H+ -> 4-Methyl-2-oxopentanoate + CO2  (cytosol)
   Genes: none (spontaneous)

18. 3-isopropylmalate dehydratase, EC 4.2.1.33
   3-Carboxy-2-hydroxy-4-methylpentanoate <-> 2-Isopropylmaleate + H2O  (cytosol)
   Genes: AAFOLC_00640 or (AAFOLC_00640 and AAFOLC_00660)

19. Isovaleryl CoA synthetase
   3-Methylbutanoic acid + ATP + CoA -> AMP + Isovaleryl-CoA + Diphosphate  (cytosol)
   Genes: AAFOLC_07990

20. MB2CFO
   FAD + 2-methylbutanoyl-CoA -> Trans-2-Methylbut-2-enoyl-CoA + FADH2 + 4 H+  (cytosol)
   Genes: AAFOLC_10690 or AAFOLC_16765

21. Methylmalonate semialdehyde dehydrogenase, EC 1.2.1.27
   2-Methyl-3-oxopropanoate + CoA + NAD+ -> CO2 + NADH + Propanoyl-CoA  (cytosol)
   Genes: AAFOLC_02320

22. L-threonine deaminase, EC 4.3.1.19
   L-Threonine -> 2-Oxobutanoate + Ammonium  (cytosol)
   Genes: AAFOLC_15530 or AAFOLC_16085

23. Isoleucine biosynthesi step i
   2-Oxobutanoate + Hydroxy ethyl Thiamin diphosphate -> (S)-2-Aceto-2-hydroxybutanoate + Thiamine diphosphate  (cytosol)
   Genes: AAFOLC_08330 or AAFOLC_18280

Subsystem: Valine, leucine, and isoleucine metabolism